One subsystem of Generic genome-scale metabolic model of Homo sapiens (QuantitativeBiology/ai-hackathon-humangem), a genome-scale metabolic model of Homo sapiens: 1652 reactions (part 1 of 2).

Boundary reactions, extracellular, leaves the system: 1-Acyl Phosphoglycerol; fatty acid 9-cis-retinol; adrenic acid; eicosanoate; arachidonate; ATP; Beta-Tocopherol; DPA; ceramide-1P pool; DHA; 1,2-diacylglycerol-LD-TAG pool; (4Z,7Z,10Z,13Z,16Z)-DPA; dihomo-gamma-linolenate; omega-3-arachidonic acid; elaidate; Ley Glycolipid; (S)-Glycerate; glycogenin G4G7; Glycogen, Structure 4 (Glycogenin-1,6-{2[1,4-Glc], [1,4-Glc]}); Glycogen, Structure 5 (Glycogenin-2[1,4-Glc]); palmitolate; cerotic acid; histamine; margaric acid; lignocerate; (6Z,9Z)-octadecadienoic acid; gamma-linolenate; 2-lysolecithin pool; 1-acylglycerol-3P pool; nervonic acid; PC-LD pool; PE-LD pool; PG-CL pool; (3S)-phytanic acid; PS-LD pool; pentadecylic acid; retinyl-ester; 9-cis-retinol; 11-cis-retinol; stearidonic acid; TAG-VLDL pool; (6Z,9Z,12Z,15Z,18Z,21Z)-THA; (9Z,12Z,15Z,18Z,21Z)-TPA; (6Z,9Z,12Z,15Z,18Z)-TPA; (9Z,12Z,15Z,18Z)-TTA; EPA; myristic acid; cis-vaccenic acid; Cholesterol Ester; cholesterol-ester pool; cholest-5-ene-3beta,7alpha,24(S)-triol; cholest-5-ene-3beta,7alpha,25-triol; cholest-5-ene-3beta,7alpha,27-triol; 4-aminobutanal; 6-[(1S,2R)-1,2-dihydroxy-3-triphosphooxypropyl]-7,8-dihydropterin; CTP; dGMP; dGTP; glycerone; DHAP; dTMP; dTTP; FAD; formaldehyde; glucose-1-phosphate; isomaltose; 3-keto-beta-D-galactose; lactose-6-phosphate; 3-ketolactose; gamma-glutamyl-beta-cyanoalanine; uroporphyrinogen I; coproporphyrinogen I; gamma-glutamyl-3-aminopropiononitrile; GM2; GM1; PRPP; UDP-glucose; prostaglandin H2; prostaglandin I2; CDP; dTDP; L-3-cyanoalanine; antichymotrypsin; antitrypsin; apoA1; fibrinogen; haptoglobin; plasminogen; prothrombin; MAM00186e; chitobiose; taurolithocholate; glycolithocholate; tauroursodeoxycholate; glycoursodeoxycholate; sulfochenodeoxycholate; Gm4-Pool; glutathionyl-leukotriene C4; S-glutathionyl-2-4-dinitrobenzene; S-glutathionyl-ethacrynic acid; lithocholate; ursodeoxycholate; sulfoglycolithocholate; sulfotaurolithocholate; reverse triiodthyronine; prostaglandin A1; prostaglandin A2; prostaglandin B1; prostaglandin B2; prostaglandin C1; prostaglandin C2; prostaglandin D1; prostaglandin D3; prostaglandin E3; prostaglandin F1alpha; prostaglandin F2beta; prostaglandin G2; malonyl-CoA; eicosanoyl-CoA; CoA; 3-oxodocosanoyl-CoA; spermine monoaldehyde; spermidine monoaldehyde 2; spermidine dialdehyde; hypothiocyanite; spermidine monoaldehyde 1; maltopentaose; beta-casomorphin; beta-casomorphin (1-6); neocasomorphin; neocasomorphin (1-5); apelin-13; apelin-(1-12); maltoheptaose; maltononaose; cyanosulfurous acid anion; Cyanate; 2,3-cyclic-UMP; 3-UMP; kinetensin; kinetensin 1-7; kinetensin 1-8; neuromedin N; neuromedin N(1-4); kinetensin 1-3; kinetensin 4-8; N-acetyl-seryl-aspartyl-lysyl-proline; N-acetyl-seryl-aspartate; lysyl-proline; hypochlorite.

Boundary reactions, extracellular, leaves the system: nitryl-chloride; gamma-CEHC-glucuronide; gamma-carboxyethyl-hydroxychroman; UDP-galactose; ceramide pool; D-galactosyl-N-acylsphingosine; alloxan; CDP-ethanolamine; 1,2-Diacyl-Sn-Glycerol (Didodecanoyl, N-C12:0); alpha-CEHC-glucuronide; 3-carboxy-alpha-chromanol; hepoxilin A3; 3-Hydroxy Butyryl Carnitine; 3-Hydroxydodecanoylcarnitine; 3-Hydroxydecanoylcarnitine; 3-Hydroxyhexadecenoylcarnitine; 3-Hydroxyhexadecanoylcarnitine; 3-Hydroxy-Isovaleryl Carnitine; 3-Hydroxyoctadecadienoylcarnitine; 3-Hydroxyoctadecanoyl Carnitine; 3-Hydroxy-Octadecenoyl Carnitine; 3-Hydroxy-Tetradecanoyl Carnitine; 3-Hydroxy Tetradecenoyl-7-Carnitine; 3-Hydroxy Trans7,10-Hexadecadienoyl Carnitine; 3-Hydroxy Trans5,8Tetradecadienoyl Carnitine; Decenoyl Carnitine; Decanoyl Carnitine; Sebacoyl Carnitine; Dodecanedioyl Carnitine; hexadecanedioic acid mono-L-carnitine ester; malonyl-carnitine; O-butanoylcarnitine; Succinyl Carnitine; Tiglyl Carnitine; Glutaryl Carnitine; Hexanoyl Carnitine; Adipoyl Carnitine; Octenoyl Carnitine; L-octanoylcarnitine; Suberyl Carnitine; Dodecenoyl Carnitine; dodecanoylcarnitine; Decadienoyl Carnitine; cis-erucic acid; behenic acid; docosanedioic acid; Isovaleryl Carnitine; Tetradecadienoyl Carnitine; Tetradecenoyl Carnitine; benzo[a]pyrene; naphthalene; aflatoxin B1; trichloroethene; bromobenzene; 7,12-dimethylbenz[a]anthracene; 4-(n-nitrosomethylamino)-1-(3-pyridyl)-1-butanone; 1-nitronaphthalene; 1,1-dichloroethylene; 1,2-dibromoethane; trans-4-hydroxy-L-proline; cobamide-coenzyme; D-alanyl-D-alanine; Beta-Glucans; carnosine; 3alpha,12alpha-dihydroxy-5beta-cholanate; Beta Glucan-Glycocholate Complex; beta glucan-taurocholic acid complex; beta glucan-taurodeoxycholic acid complex; Glycyl-Glycine; Glycylsarcosine; Gums; guar gum-deoxyxholic acid complex; Guar Gum-Glycocholate Complex; guar gum-taurocholic acid complex; Leucyl-Glycine; Leucylleucine; Pectin; pectin-deoxycholic acid complex; Pectin-Glycocholate Complex; pectin-taurocholic acid complex; Psyllium; psillium-glycocholic acid complex; psyllium-taurocholic acid complex; psyllium-taurodeoxycholic acid complex; S-Sulfo-L-Cysteine; taurodeoxycholate; cysteamine; dephospho-CoA; FMN; hypotaurine; phosphopantetheine; pantetheine; ubiquinone; ubiquinol; 4-hydroxyphenylpyruvate; 3-methyl-2-oxobutyrate; 2-oxo-3-methylvalerate; 4-methyl-2-oxopentanoate; 5-methylthioadenosine; TAG-extraction; chylomicron; 5-oxoproline; SAH; AICAR; anthranilate; N-carbamoyl-L-aspartate; SMCFA-blood-pool; NEFA blood pool in; (3R)-phytanic acid; VLDL; HDL; LDL; chylomicron remnant; VLDL remnant; HDL remnant; LDL remnant; NEFA blood pool out; CO2; alanine; asparagine; cysteine; proline; aspartate; glutamate; NH3; urate; H+; glycerol; acetate; ornithine; sulfite; phospholipids extracellular pool; methylimidazoleacetic acid; 4-aminobutyrate; dopamine; noradrenaline; 5-hydroxy-L-tryptophan; adrenaline; D-aspartate; D-alanine; ethanol; 5-formyl-THF; PNP; lactose; H2S; 1-methylnicotinamide; thiamin-P; thiamin-PPP; heme; dihydroneopterin.

Boundary reactions, extracellular, leaves the system: biocytin; heparan sulfate proteoglycan; keratan sulfate I; keratan sulfate I, degradation product 1; keratan sulfate II (core 2-linked); keratan sulfate II (core 4-linked); chondroitin sulfate A (GalNAc4S-GlcA) proteoglycan; chondroitin sulfate B - dermatan sulfate (IdoA2S-GalNAc4S) proteoglycan; chondroitin sulfate C (GalNAc6S-GlcA) proteoglycan; chondroitin sulfate D (GlcNAc6S-GlcA2S) proteoglycan; chondroitin sulfate E (GalNAc4,6diS-GlcA) proteoglycan; hyaluronate; hyaluronan biosynthesis, precursor 1; de-Fuc form of PA6; PA6; n2m2nmasn; sialyl-Tn antigen; disialyl-T antigen; estradiol-17beta 3-glucuronide; LPL; sarcosine; acetoacetate; pyruvate; (R)-3-hydroxybutanoate; L-lactate; D-lactate; mannose; xylitol; fructose; galactose; ADP-ribose; nicotinate; retinol; iodide; nitrite; alpha-tocotrienol; gamma-tocotrienol; ITP; dITP; hemoglobin; ascorbate; hydrogen-cyanide; homoserine; lepidimoide; leukotriene F4; malonate; oxalate; chitin-component; glucosamine; selenate; 2-acetyl-1-alkyl-sn-glycero-3-phosphocholine; 1-organyl-2-lyso-sn-glycero-3-phosphocholine; citrulline; apoC-lys; D-xylose; glycophosphatidylinositol-(GPI)-anchored-protein-precursor; 10-formyl-THF; 10-formyl-THF-glu(5); 10-formyl-THF-glu(6); 10-formyl-THF-glu(7); fatty acid pool; 13-cis-retinoyl-glucuronide; 24R,25-dihyoxyvitamin D2; (24R)-24,25-dihydroxycalciol; 4-nitrocatechol; 25-hydroxyvitamin D2; calcidiol; 2-hydroxybutyrate; 2-methylcitrate; 3,4-dihydroxyphenylethyleneglycol; L-dopa; cGMP; L-3-amino-isobutanoate; D-3-amino-isobutanoate; 4-hydroxy-debrisoquine; 4-hydroxyphenylacetate; isocaproic-aldehyde; 4-hydroxy-tolbutamide; 4-nitrophenyl-sulfate; 4-pyridoxate; 5-alpha-dihydrotestosterone; 5alpha-dihydrotestosterone-glucuronide; 5alpha-dihydrotestosterone-sulfate; pentaglutamyl-folate(DHF); 5-hydroxy-omeprazole; 5-methyl-THF; pentaglutamyl-folate(THF); hexaglutamyl-folate(DHF); 6beta-hydroxytestosterone; hexaglutamyl-folate(THF); heptaglutamyl-folate(DHF); heptaglutamyl-folate(THF); L-arabitol; acetaldehyde; acetone; type III A glycolipid; type IIIAb; N-acetylglucosamine; acetylcholine; sialyl(1,3)-sialyl(2,6)-galactosylgloboside; sialyl(2,3)-sialyl(2,6)-galactosylgloboside; 3,8-LD1; disialylgalactosylgloboside; VI3NeuAc-nLc6Cer; adenine; adenosine; ADP; ADP-ribose-2-phosphate; etiocholan-3alpha-ol-17-one 3-glucuronide; 1-alkyl-2-lysoglycerol-3-phosphocholine; AKG; beta-alanine; aldosterone; AMP; androsterone; androsterone-glucuronide; antipyrine; alpha-pinene-oxide; (+)-alpha-pinene; 20alpha-hydroxy-4-pregnen-3-one; L-arabinose; bilirubin-bisglucuronoside; bilirubin-monoglucuronoside; bilirubin; cAMP; beta-carotene; (-)-trans-carveol; calcitroic acid; cys-gly; cholate; glycocholate; taurocholate; glycochenodeoxycholate; taurochenodeoxycholate; citrate; CMP; CO; coumarin; creatine; cytosine; cortisol; corticosterone; cytidine; deoxycytidine; deoxyadenosine; 5-deoxyadenosine; debrisoquin; deoxyguanosine; dehydroascorbic acid; dehydroepiandrosterone sulfate.

Boundary reactions, extracellular, leaves the system: dihydrofolate; digalactosylceramidesulfate; deoxyinosine; edaravone; 2,6-dimethylheptanoyl-carnitine; dopamine-3-O-sulfate; deoxyribose; deoxyuridine; aflatoxin B1-exo-8,9-epoxide; ebastine; hydroxylated-ebastine; estradiol-17beta; 16-glucuronide-estriol; estrone-glucuronide; estrone 3-sulfate; formate; III3Fuc-nLc6Cer; Leb Glycolipid; fucacgalfucgalacglcgalgluside heparan sulfate; IV3NeuAc,III3Fuc-nLc4Cer; IV3Neu5Ac,III4Fuc-Lc4Cer; fucfuc132galacglcgal14acglcgalgluside heparan sulfate; fucfucfucgalacglc13galacglcgal14acglcgalgluside heparan sulfate; fucfucfucgalacglcgal14acglcgalgluside heparan sulfate; lacto-N-fucopentaosyl-III-ceramide; fucgalfucgalacglcgalgluside heparan sulfate; fucosyl-galactosylgloboside; 6-deoxy-L-galactose; gal-glcnac-gal-globoside; galfuc12gal14acglcgalgluside heparan sulfate; galgalfucfucgalacglcgalacglcgal14acglcgalgluside heparan sulfate; galgalgalthcrm heparan sulfate; globoside; GD1beta; (5-L-glutamyl)-L-amino acid; GD1c; GDP; betaine; glycerate; GMP; GP1c; GP1calpha; GQ1b; GQ1balpha; guanosine; GT1a; GSSG; GSH; GTP; guanine; H2O2; 4-hydroxy-17beta-estradiol; umbelliferone; 6-hydroxypaclitaxel; hypoxanthine; IDP; IMP; inosine; leukotriene A4; leukotriene B4; leukotriene C4; LTD4; leukotriene E4; limonene; maltose; maltotriose; methanol; L-metanephrine; 3-mercaptolactate-cysteine-disulfide; methylglyoxal; NAD+; NADP+; nifedipine; hydroxy-nifedipine; NO; norepinephrine sulfate; O2-; 9-O-acetylated-GD3; 9-O-acetylated-GT3; hydroxide; omeprazole; (1R,2S)-naphthalene 1,2-oxide; [protein]-L-lysine; perillyl alcohol; phenylacetylglutamine; phylloquinone; progesterone; D-proline; prostaglandin D2; prostaglandin E1; prostaglandin E2; prostaglandin F2alpha; pyridoxamine; pyridoxal; ribitol; retinoyl-glucuronide; ribose; D-serine; (S)-3-sulfolactate; sphingosylphosphorylcholine; sphinganine-1-phosphate; sphingosine-1-phosphate; serotonin; starch structure 1; starch structure 2; succinate; sucrose; D-tagatose; taurine; paclitaxel; thiocyanate; THF; thymine; thymidine; thyroxine; tolbutamide; trehalose; triiodothyronine; 3,5,3-triiodothyronine-4-sulfate; testosterone; testosterone glucuronide; testosterone sulfate; thiosulfate; thromboxane A2; tyramine-O-sulfate; UDP; UMP; uracil; urea; uridine; UTP; vitamin D2; vitamin D3; 12-hydroxydodecanoic acid; 14-hydroxytetradecanoic acid; 16-hydroxyhexadecanoic acid; 19-hydroxytestosterone; galactosylglycerol; maltodecaose; phenylacetylglycine; XTP; itaconate; estriol; etiocholanolone; D-ornithine; D-arginine; ADP-glucose; ADP-mannose; D-ribulose; creatinine.

Boundary reactions, extracellular, leaves the system: glucose-1,6-bisphosphate; hyodeoxycholate; glycodeoxycholate; L-iduronic acid; 4-nitrophenyl-phosphate; 5-L-gamma-glutamyl; agmatine; D-glucitol; G00022; G00032; G00086; N-acetyl-D-mannosamine; orotate; pyridoxal-phosphate; spermine dialdehyde; xanthurenate; homovanillate; G00040; G00079; G00082; G00083; V3(NeuAc)2-Gb5Cer; n5m2masn; coproporphyrin I; coproporphyrin III; gpi_sig; dgpi_prot heparan sulfate; dem2emgacpail_prot heparan sulfate; glcnac-alpha-1,4-core 2; 3-deoxy-D-glycero-D-galacto-2-nonulosonic acid; eumelanin; core 5; core 7; core 8; mem2emgacpail_prot heparan sulfate; 4-hydroxy-all-trans-retinoate; m3gacpail_prot heparan sulfate; spermine; dolichol; glycogen; albumin; propanoate; butyrate; valeric acid; hexanoic acid; heptylic acid; octanoic acid; nonanoic acid; decanoic acid; undecylic acid; 2-phospho-D-glycerate; 5-hydroxyindoleacetate; 3-ureidopropionate; phosphocholine; L-cystathionine; dCMP; dimethylglycine; ethanolamine-phosphate; sn-glycerol-3-PC; glyceraldehyde; guanidinoacetate; homocysteine; isocitrate; 4-hydroxy-2-quinolinecarboxylic acid; L-2-aminoadipate; kynurenine; PEP; quinolinate; xanthosine-5-phosphate; xanthosine; 3-phospho-D-glycerate; 3-hydroxyanthranilate; UDP-glucuronate; 3-hydroxy-L-kynurenine; nicotinate ribonucleotide; orotidine-5-phosphate; sn-glycerol-3-phosphate; argininosuccinate; O-acetylcarnitine; O-propanoylcarnitine; (6Z,9Z)-octadecadienoylcarnitine; octadecenoylcarnitine(5); stearoylcarnitine; L-palmitoylcarnitine; palmitoleoyl-carnitine; 3-Methyl-Thio-Propionate; biomass; chenodiol; LacCer pool; Chylomicron Lipoprotein; steroids; xenobiotics; arachidonate derivatives; 1,2-diacylglycerol-LD-PC pool; N-formyl-L-glutamate; alpha-muricholic acid; beta-muricholic acid; dehydrocholic acid; tauro-alpha-muricholic acid; omega-muricholic acid; taurohyocholic acid; glycohyocholic acid; glycohyodeoxycholic acid; glycodehydrocholic acid; hyocholic acid; tauro-omega-muricholic acid; tauro-beta-muricholic acid; murideoxycholic acid; taurodehydrocholic acid; tauro-hyodeoxycholic acid; 8,9-EET; 12(S)-HPETE; 15(S)-HPETE; 15-keto-prostaglandin F2alpha; 21-hydroxypregnenolone; 2-oxoadipate; 4-hydroxyphenyllactate; 3-hydroxyisobutyrate; hydracrylate; 3-(3-Hydroxy-Phenyl)Propionate Hydroxy Derivative Glucuronide; 3-Methylhistidine; 3-ureidoisobutyrate; 4-acetamidobutanoate; gamma-butyrobetaine; dihydrothymine; 5,6-Dihydrouracil; 5(S)-HPETE; provitamin D3; Acetyl-Glycine; Acetyl-L-Lysine; N-acetylornithine; Acetyl-Threonine; adipic acid; 2-hydroxyadipic acid; SAM; 19-Hydroxyandrost-4-Ene-3,17-Dione; O-Arachidonoyl Ethanolamine; biliverdin; (S)-2-aminobutanoate; N-acetylmethionine; 13(S)-HPODE; 5(S)-HETE; prostaglandin J2; lipoxin A4; lipoxin B4; anandamide; 5,6-EET; 11,12-EET; 14,15-EET; 9(10)-EpOME.

Boundary reactions, extracellular, leaves the system: 12(13)-EpOME; 6-oxo-prostaglandin F1alpha; 5beta-cholestane-3alpha,7alpha,12alpha,24s,25-pentol; 8-Dehydrocholesterol; N-acetyl-L-alanine; N-acetyl-L-asparagine; 3-hydroxyisovaleric acid; 3-O-methyldopa; 6-trans-LTB4; 15(S)-HETrE; (11Z,14Z)-eicosadienoic acid; 15-deoxy-delta-12,14-PGD2; androsterone sulfate; 5,12,20-TriHETE; 15(S)-HEPE; leukotriene B5; 14,15-DiHETE; cortisone; C12:0-Ethanolamide, Didecanoyl Ethanolamide; Dihomo-Gamma-Linolenoyl Ethanolamide; Docosahexaenoyl Ethanolamide; Docosatetraenoyl Ethanolamide (22:4, Delta 7, 10, 13, 16); dodecanedioic acid; (9E)-octadecenoylcarnitine; N-formimino-L-glutamate; methylmalonate; Heptadecanoyl Thanolamide (C17:0); Hexadecenoyl Ethanolamide, C16:1-Ethanolamide (Delta 9); Hexadecanediocacid; homogentisate; homocarnosine; Homocitrulline; hexanoyl-CoA; 20-COOH-LTB4; 20-OH-LTB4; Linoleoyl Ethanolamide; linoleic-carnitine; L-pipecolate; lathosterol; 1-Arachidonoyl Glycerol; 1-Linoleoylglycerol; 1-Oleoylglycerol; 1-Palmitoylglycerol; 1-Stearoylglycerol; (R)-mevalonate; inositol-1-phosphate; N-acetyl-L-aspartate; N-(omega)-hydroxyarginine; Oleoyl Ethanolamide; 1-Arachidonoylglycerophosphoinositol; 1-Palmitoylglycerophosphoinositol; 1-Stearoylglycerophosphoinositol; 2-Linoleoylglycerophosphocholine; 2-Oleoylglycerophosphocholine; 2-Palmitoylglycerophosphocholine; 2-Stearoylglycerophosphocholine; 1-Arachidonoyl-Glycero-3-Phosphocholine; 1-Docosahexaenoylglycerophosphocholine; 1-Eicosadienoylglycerophosphocholine (Delta 11,14); 1-Eicosatrienoylglycerophosphocholine (Delta 11, 14, 17); 1-Heptadecanoylglycerophosphocholine; 1-Linoleoylglycerophosphocholine (Delta 9,12); 1-Myristoylglycerophosphocholine; 1-Pentadecanoylglycerophosphocholine, Sn1-Lpc (15:0); 1-Octadeca-Trienoylglycerophosphocholine, Sn1-Lpc (18:3, Delta 9, 12, 15); 1-Octadeca-Trienoylglycerophosphocholine, Sn1-Lpc (18:3, Delta 6, 9, 12); 1-Nonadecanoylglycerophosphocholine, Sn1-Lpc (19:0); 1-Eicosenoylglycerophosphocholine (Delta 11) ,Sn1-Lpc (20:1); 1-Dihomo-Linolenoylglycerophosphocholine (20:3, Delta 8, 11, 14), Lysopc A C20:3; 1-Eicosatetraenoylglycerophosphocholine (Delta 8, 11, 14, 17), Sn1-Lpc (20:4); 1-Eicosapentenoylglycerophosphocholine (Delta 5, 8, 11, 14, 17), Sn1-Lpc (20:5); 1-Docosatetraenoylglycerophosphocholine (Delta 7, 10, 13, 16), Sn1-Lpc (22:4); 1-Docosapentenoylglycerophosphocholine (Delta 7, 10, 13, 16, 19), Sn1-Lpc (22:5)-W3; 1-Docosapentenoylglycerophosphocholine (Delta 4, 7, 10, 13, 16), Sn1-Lpc (22:5)-W6; 1-Docosahexenoylglycerophosphocholine (Delta 4, 7, 10, 13, 16, 19), Sn1-Lpc (22:6); 1-Lignocericylglycerophosphocholine (24:0), Lysopc A C24; Lysopc A C26:1 (Delta 5); Lysopc A C28:0; Lysopc A C28:1 (Delta 5); 1-Oleoylglycerophosphocholine (Delta 9); 1-Palmitoylglycerophosphocholine; 1-Palmitoleoylglycerophosphocholine (Delta 9); 1-Stearoylglycerophosphocholine; L-hydroxylysine; 1-Didecanoylglycerophosphoethanolamine (C12:0 Pe); 1-Tridecanoylglycerophosphoethanolamine (C13:0 Pe); 1-Myristoylglycerophosphoethanolamine (C14:0 Pe); 1-Pentadecanoylglycerophosphoethanolamine (C15:0 Pe); 1-Hexadecenoylglycerophosphoethanolamine (C16:1 Pe, Delta 9); 1-Heptadecanoylglycerophosphoethanolamine (C17:0 Pe); 1-Eicosatrienoylglycerophosphoethanolamine (Delta 11, 14, 17), Lpe (20:3); 1-Docosatetraenoyglycerophosphoethanolamine (22:4, Delta 7, 10, 13, 16); 1-Docosahexenoylglyceroethanolamine (Delta 4, 7, 10, 13, 16, 19), Lpe (22:6); 2-Linoleoylglycerophosphoethanolamine; 1-Arachidonoyl-Sn-Glycero-3-Phosphoethanolamine; 1-Dihomo-Linolenoylglycerophosphoethanolamine (20:3, Delta 8, 11, 14); 1-Linoleoylglycerophosphoethanolamine (Delta 9,12); Pentadecanoyl Thanolamide (C15:0); 1-Oleoylglycerophosphoethanolamine (Delta 9); 1-Palmitoylglycerophosphoethanolamine; 1-Stearoylglycerophosphoethanolamine; Palmitoylethanolamide; saccharopine; sebacic acid; Sm (D18:0/24:1), Sphingomyelin; Sm (D18:1/14:0), Sphingomyelin; Sm (D18:1/15:0), Sphingomyelin; Sm (D18:1/16:0), Sphingomyelin; Sm (D18:1/16:1), Sphingomyelin; Sm (D18:1/17:0), Sphingomyelin; Sm (D18:1/18:0), Sphingomyelin; Sm (D18:1/18:1), Sphingomyelin; Sm (D18:1/20:0), Sphingomyelin; Sm (D18:1/20:1), Sphingomyelin; Sm (D18:1/21:0), Sphingomyelin; Sm (D18:1/22:0), Sphingomyelin; Sm (D18:1/22:1), Sphingomyelin; Sm (D18:1/23:0), Sphingomyelin; Sm (D18:0/24:0), Sphingomyelin; Sm (D18:0/25:0), Sphingomyelin; Stearoyl Ethanolamide; suberic acid; cia-5,8, tetradecadienoic acid; C14:0-Ethanolamide, Tetradecanoyl Ethanolamide; threonate; N6,N6,N6-trimethyl-L-lysine; Tridecanoyl Thanolamide (C13:0); tetradecenoylcarnitine(5); thromboxane B2; urocanate; 20-HETE; 1-Vaccenoyl-Cholesterol, Cholesterol-Ester (18:1, Delta 11); 1-Linoleoyl-Cholesterol, Cholesterol-Ester (18:2, Delta 9, 12); 1-Gamma-Linolenoyl-Cholesterol, Cholesterol-Ester (18:3, Delta 6, 9, 12); Cholesteryl Arachidonate, Cholesterol-Ester (20:4, Delta 5,8,11,14); cholesteryl (5Z,8Z,11Z,14Z,17Z)-eicosapentaenoate; Cholesteryl Docosahexanoate, Cholesterol-Ester (22:6, Delta 4,7,10,13,16,19); Acetyl Isoleucine (Chemspider Id: 9964364); N-Acetylleucine; Acetylhomoserine; 3-(3-Hydroxy-Phenyl)Propionate; 3-methoxytyramine; 5-aminolevulinate; D-Arabitol; N-acetyl-L-glutamate; allantoin; cis-gondoic acid; lauric acid; Glycerol 2-Phosphate; glycolate.

Subsystem: Exchange/demand reactions